Cardiolipin Biosynthesis CL(i-12:0/i-13:0/i-13:0/a-25:0)[rac] (SMP0382327)

Organism: Homo sapiens
Category: Metabolite Pathway / Metabolic

Reactions among these elements:
1. Dihydroxyacetone phosphate + NADH => Glycerol 3-phosphate + NAD; enzyme: Glycerol-3-phosphate dehydrogenase [NAD(+)], cytoplasmic (GPD1)
2. Isododecanoyl-CoA + Glycerol 3-phosphate => Coenzyme A + LysoPA(i-12:0/0:0); enzyme: Glycerol-3-phosphate acyltransferase (GPAM)
3. LysoPA(i-12:0/0:0) + Isotridecanoyl-CoA => PA(i-12:0/i-13:0) + Coenzyme A; enzyme: 1-Acyl-sn-glycerol-3-phosphate acyltransferase epsilon (AGPAT5)
4. Cytidine triphosphate + PA(i-12:0/i-13:0) => Pyrophosphate + CDP-DG(i-12:0/i-13:0); enzyme: Phosphatidate cytidylyltransferase 2 (CDS2)
5. CDP-DG(i-12:0/i-13:0) + Glycerol 3-phosphate => PGP(i-12:0/i-13:0) + Cytidine monophosphate; enzyme: CDP-diacylglycerol--glycerol-3-phosphate 3-phosphatidyltransferase, mitochondrial (PGS1)

Proteins:
Glycerol-3-phosphate dehydrogenase [NAD(+)], cytoplasmic (GPD1, P21695); 1-Acyl-sn-glycerol-3-phosphate acyltransferase epsilon (AGPAT5, Q9NUQ2); Phosphatidate cytidylyltransferase 2 (CDS2, O95674); CDP-diacylglycerol--glycerol-3-phosphate 3-phosphatidyltransferase, mitochondrial (PGS1, Q32NB8); Phosphatidylglycerophosphatase and protein-tyrosine phosphatase 1 (PTPMT1, Q8WUK0); Cardiolipin synthase (CRLS1, Q9UJA2); Glycerol-3-phosphate acyltransferase

Genes in the diagram:
GPAM

Metabolites:
CDP-DG(i-12:0/i-13:0); CDP-DG(i-13:0/a-25:0); Coenzyme A; Cytidine monophosphate; Cytidine triphosphate; Dihydroxyacetone phosphate; Glycerol 3-phosphate; Hydrogen Ion; Isododecanoyl-CoA; Isotridecanoyl-CoA; LysoPA(i-12:0/0:0); NAD; NADH; PA(i-12:0/i-13:0); PG(16:0/16:0); PGP(i-12:0/i-13:0); Phosphate; Pyrophosphate; Water

Summary:
Cardiolipin (CL) is an important component of the inner mitochondrial membrane where it constitutes about 20% of the total lipid composition. It is essential for the optimal function of numerous enzymes that are involved in mitochondrial energy metabolism (Wikipedia). Cardiolipin biosynthesis occurs mainly in the mitochondria, but there also exists an alternative synthesis route for CDP-diacylglycerol that takes place in the endoplasmic reticulum. This second route may supplement this pathway. All membrane-localized enzymes are coloured dark green in the image. First, dihydroxyacetone phosphate (or glycerone phosphate) from glycolysis is used by the cytosolic enzyme glycerol-3-phosphate dehydrogenase [NAD(+)] to synthesize sn-glycerol 3-phosphate. Second, the mitochondrial outer membrane enzyme glycerol-3-phosphate acyltransferase esterifies an acyl-group to the sn-1 position of sn-glycerol 3-phosphate to form 1-acyl-sn-glycerol 3-phosphate (lysophosphatidic acid or LPA). Third, the enzyme 1-acyl-sn-glycerol-3-phosphate acyltransferase converts LPA into phosphatidic acid (PA or 1,2-diacyl-sn-glycerol 3-phosphate) by esterifying an acyl-group to the sn-2 position of the glycerol backbone. PA is then transferred to the inner mitochondrial membrane to continue cardiolipin synthesis. Fourth, magnesium-dependent phosphatidate cytidylyltransferase catalyzes the conversion of PA into CDP-diacylglycerol. Fifth, CDP-diacylglycerol--glycerol-3-phosphate 3-phosphatidyltransferase synthesizes phosphatidylglycerophosphate (PGP). Sixth, phosphatidylglycerophosphatase and protein-tyrosine phosphatase dephosphorylates PGP to form phosphatidylglycerol (PG). Last, cardiolipin synthase catalyzes the synthesis of cardiolipin by transferring a phosphatidyl group from a second CDP-diacylglycerol to PG. It requires a divalent metal cation cofactor.

References:
PMID 16678169, PMID 21173190, PMID 22409430, PMID 16460752, PMID 24549054, PMID 7772607, PMID 14702039, PMID 17974005